317018.4 (emmamglass/ProbioticsAndWomensHealth): Glycine, serine and threonine metabolism
Organism: Nesterenkonia sandarakina
39 reactions and 41 genes.
The model file names no subsystems; reactions are grouped by the subsystem or pathway that their identifiers have in BiGG, VMH, KEGG or MetaCyc, so a group may be only a fragment of its pathway.
Identifiers like bly:A2T55_10975 are KEGG genes, often of other species, which seem to stand in for this genome's matching genes.

1. Choline:oxygen 1-oxidoreductase, EC 1.1.3.17
   Choline + O2 → H2O2 + Betaine aldehyde  (cytosol)
   Genes: bly:A2T55_10975

2. betaine aldehyde:oxygen oxidoreductase, EC 1.1.3.17
   Betaine aldehyde + H2O + O2 → H2O2 + BET + H+  (cytosol)
   Genes: bly:A2T55_10975

3. Trimethylaminoacetate:L-homosysteine S-methyltransferase, EC 2.1.1.5
   Homocysteine + BET → Dimethylglycine + L-Methionine  (cytosol)
   Genes: brx:BH708_15645

4. Betaine-Aldehyde Dehydrogenase, EC 1.2.1.8
   H2O + NAD + Betaine aldehyde ⇌ NADH + 2 H+ + BET  (cytosol)
   Genes: kfv:AS188_01805 or sno:Snov_3030 or chn:A605_05290

5. P-Cumic Alcohol:Nadp+ Oxidoreductase, EC 1.2.1.8
   H2O + NADP + Betaine aldehyde ⇌ NADPH + 2 H+ + BET  (cytosol)
   Genes: kfv:AS188_01805 or sno:Snov_3030 or chn:A605_05290

6. L-O-Phosphoserine phosphohydrolase, EC 3.1.3.3
   phosphoserine + H2O → Phosphate + L-Serine  (cytosol)
   Genes: cig:E7741_07815

7. Tryptophan Synthase, EC 4.2.1.20
   L-Serine + Indoleglycerol phosphate ⇌ H2O + L-Tryptophan + Glyceraldehyde3-phosphate  (cytosol)
   Genes: cig:E7741_08125 or nae:BHE16_00905

8. 5,10-Methylenetetrahydrofolate:glycine hydroxymethyltransferase, EC 2.1.2.1
   Tetrahydrofolate + L-Serine ⇌ 5-10-Methylenetetrahydrofolate + H2O + Glycine  (cytosol)
   Genes: cig:E7741_11535

9. Rxn0-5234.M.Chlamyexp.L-Allo-Threonine, EC 4.1.2.48, 4.1.2.49, 4.1.2.5
   L-Allothreonine ⇌ Glycine + Acetaldehyde  (cytosol)
   Genes: mgg:MPLG2_2842

10. Threonine Aldolase, EC 4.1.2.5
   L-Threonine ⇌ Glycine + Acetaldehyde  (cytosol)
   Genes: mgg:MPLG2_2842

11. Glycine Transaminase, EC 2.6.1.4, 2.6.1.44
   L-Glutamate + Glyoxalate ⇌ 2-Oxoglutarate + Glycine  (cytosol)
   Genes: tfr:BR63_07000

12. L-2,4-diaminobutyrate:2-oxoglutarate 4-aminotransferase, EC 2.6.1.-, 2.6.1.76
   L-Aspartate4-semialdehyde + L-Glutamate ⇌ L-2,4-Diaminobutyrate + 2-Oxoglutarate  (cytosol)
   Genes: acry:AC20117_07925

13. rxn07840, EC 1.14.11.-, 1.14.11.55
   O2 + 2-Oxoglutarate + Ectoine → 5-Hydroxyectoine + CO2 + Succinate  (cytosol)
   Genes: aul:DCC27_009910

14. 3Php Transaminase, EC 2.6.1.52
   2-Oxoglutarate + phosphoserine ⇌ L-Glutamate + 3-Phosphonooxypyruvate  (cytosol)
   Genes: acry:AC20117_10790

15. Phosphoglycerate Dehydrogenase, EC 1.1.1.95
   NAD + 3-Phosphoglycerate ⇌ 3-Phosphonooxypyruvate + NADH + H+  (cytosol)
   Genes: cig:E7741_09580

16. N2-acetyl-L-2,4-diaminobutanoate amidohydrolase, EC 3.5.1.-, 3.5.1.125
   (2S)-2-acetamido-4-aminobutanoate + H2O ⇌ Acetate + L-2,4-Diaminobutyrate  (cytosol)
   Genes: daa:AKL17_0185

17. L-2,4-diaminobutyrate acetyltransferase, EC 2.3.1.178
   Acetyl-CoA + L-2,4-Diaminobutyrate → N-gamma-Acetyldiaminobutyrate + CoA + H+  (cytosol)
   Genes: psei:GCE65_03065

18. Ectoine hydro-lyase, EC 4.2.1.108
   N-gamma-Acetyldiaminobutyrate ⇌ Ectoine + H2O  (cytosol)
   Genes: bly:A2T55_02750

19. R09800, EC 3.5.4.44
   H2O + Ectoine ⇌ (2S)-2-acetamido-4-aminobutanoate  (cytosol)
   Genes: hadh:FRZ61_08310

20. Serine--Glyoxylate Aminotransferase, EC 2.6.1.45
   Glyoxalate + L-Serine ⇌ Hydroxypyruvate + Glycine  (cytosol)
   Genes: tfr:BR63_07000

21. Glycine-Cleavage Complex (Lipoylprotein), Mitochondrial, EC 1.4.4.2
   Glycine + H+ + Lipoylprotein ⇌ CO2 + S-Aminomethyldihydrolipoylprotein  (cytosol)
   Genes: kfv:AS188_00350

22. S-Aminomethyldihydrolipoylprotein:(6S)-Tetrahydrofolate Aminomethyltransferase (Ammonia-Forming), EC 2.1.2.10
   S-Aminomethyldihydrolipoylprotein + Tetrahydrofolate ⇌ NH3 + 5-10-Methylenetetrahydrofolate + Dihydrolipolprotein  (cytosol)
   Genes: age:AA314_08926 or krs:EQG70_00255 or dsl:Dacsa_3563

23. dihydrolipoylprotein:NAD+ oxidoreductase, EC 1.8.1.4
   Dihydrolipolprotein + NAD ⇌ Lipoylprotein + NADH + H+  (cytosol)
   Genes: mac:MA_1652 or cthm:CFE_2278 or nbr:O3I_019205 or mlu:Mlut_13320

24. Serine--Pyruvate Aminotransferase, EC 2.6.1.51
   Pyruvate + L-Serine ⇌ L-Alanine + Hydroxypyruvate  (cytosol)
   Genes: tfr:BR63_07000

25. D-Glycerate Dehydrogenase, EC 1.1.1.79, 1.1.1.81
   NADP + Glycerate ⇌ NADPH + H+ + Hydroxypyruvate  (cytosol)
   Genes: plap:EAO79_03370

26. D-Glycerate Dehydrogenase, EC 1.1.1.26, 1.1.1.29, 1.1.1.81
   NAD + Glycerate ⇌ NADH + H+ + Hydroxypyruvate  (cytosol)
   Genes: plap:EAO79_03370

27. L-Serine Hydro-Lyase (Adding Hydrogen Sulfide, L-Cysteine-Forming), EC 4.2.1.22
   H2S + L-Serine + H+ ⇌ H2O + L-Cysteine  (cytosol)
   Genes: mlu:Mlut_17600

28. CYSTATHIONINE-BETA-SYNTHASE-RXN, EC 4.2.1.22
   Homocysteine + L-Serine ⇌ (2R)-2-azaniumyl-4-{[(2R)-2-azaniumyl-2-carboxylatoethyl]sulfanyl}butanoate + H2O  (cytosol)
   Genes: mlu:Mlut_17600

29. L-Serine Ammonia-Lyase, EC 4.2.1.13, 4.3.1.17, 4.3.1.19
   L-Serine → NH3 + Pyruvate  (cytosol)
   Genes: cig:E7741_11280 or aai:AARI_26180

30. Homoserine Dehydrogenase, EC 1.1.1.3
   NAD + L-Homoserine ⇌ NADH + H+ + L-Aspartate4-semialdehyde  (cytosol)
   Genes: cig:E7741_09850

31. Homoserine Dehydrogenase, EC 1.1.1.3
   NADP + L-Homoserine ⇌ NADPH + H+ + L-Aspartate4-semialdehyde  (cytosol)
   Genes: cig:E7741_09850

32. Aspartate-Semialdehyde Dehydrogenase, EC 1.2.1.11
   4-Phospho-L-aspartate + NADPH + H+ ⇌ NADP + Phosphate + L-Aspartate4-semialdehyde  (cytosol)
   Genes: kci:CKCE_0405 or arz:AUT26_14725

33. Aminoacetone:Oxygen Oxidoreductase(Deaminating), EC 1.4.3.21, 1.4.3.4
   Aminoacetone + H2O + O2 → 2-Oxopropanal + NH3 + H2O2  (cytosol)
   Genes: lse:F1C12_07225

34. ATP:L-homoserine O-phosphotransferase, EC 2.7.1.39
   ATP + L-Homoserine → O-Phospho-L-homoserine + ADP + H+  (cytosol)
   Genes: cig:E7741_09840 or scl:sce0389

35. O-Phospho-L-homoserine phospho-lyase (adding water), EC 4.2.3.1, 4.2.99.2
   H2O + O-Phospho-L-homoserine → Phosphate + L-Threonine  (cytosol)
   Genes: cig:E7741_09845

36. L-serine dehydratase, EC 4.3.1.19
   L-Threonine → 2-Oxobutyrate + NH3  (cytosol)
   Genes: cig:E7741_11280

37. L-Threonine:NAD+ oxidoreductase, EC 1.1.1.103
   NAD + L-Threonine ⇌ L-2-Amino-acetoacetate + NADH + H+  (cytosol)
   Genes: gms:SOIL9_63550

38. Creatine amidinohydrolase, EC 3.5.3.3
   Creatine + H2O → Urea + Sarcosine  (cytosol)
   Genes: ocd:FHY55_04750

39. Aspartate Kinase, EC 2.7.2.4
   ATP + L-Aspartate ⇌ ADP + 4-Phospho-L-aspartate  (cytosol)
   Genes: cig:E7741_13485